One subsystem of blankName (saracardoso/Metabolic_Models), a genome-scale metabolic model of Homo sapiens: 32 reactions and 48 genes.

1. MAR00712, EC 1.1.1.42
   isocitrate + NADP+ => AKG + CO2 + NADPH  (peroxisome)
   Genes: IDH1 or IDH2
   Evidence: PMID 15173171, 10521434

2. MAR03992, EC 1.6.2.2
   2 ferricytochrome B5 + NADH => 2 ferrocytochrome B5 + H+ + NAD+  (cytosol)
   Genes: CYB5R4 or CYB5R3 or CYB5R1 or CYB5R2 or CYB5R5
   Evidence: PMID 2500149, 6841358, 7294831, 8143727 Closed in the default model.

3. MAR04228, EC 1.13.11.6
   3-hydroxyanthranilate + O2 => 2-amino-3-carboxymuconate semialdehyde + H+  (cytosol)
   Genes: HAAO
   Evidence: PMID 12007609

4. MAR04263, EC 3.6.1.22
   H2O + NAD+ => AMP + 2 H+ + nicotinamide D-ribonucleotide  (cytosol)
   Genes: NUDT12 Closed in the default model.

5. MAR04259, EC 3.5.1.42
   H2O + nicotinamide D-ribonucleotide => H+ + NH3 + nicotinate ribonucleotide  (cytosol)
   Evidence: PMID 7021549 Closed in the default model.

6. MAR04252, EC 3.1.3.5
   H2O + nicotinate ribonucleotide => nicotinate D-ribonucleoside + Pi  (cytosol)
   Genes: ACP3 or NT5C2 or NT5C1A or NT5C3A or NT5C or NT5E or NT5C3B or RBAK or NT5C1B or NT5M or NT5C1B-RDH14
   Evidence: PMID 11690631, 17405878, 6284244, 7999131

7. MAR04253
   ATP + nicotinate D-ribonucleoside => ADP + H+ + nicotinate ribonucleotide  (cytosol)
   Genes: NMRK2 or NMRK1

8. MAR04254, EC 2.4.2.11
   H+ + nicotinate + PRPP <=> nicotinate ribonucleotide + PPi  (cytosol)
   Genes: NAPRT
   Evidence: PMID 17604275

9. MAR04257, EC 2.7.7.1, 2.7.7.18
   ATP + H+ + nicotinate ribonucleotide <=> deamido-NAD + PPi  (cytosol)
   Genes: NMNAT2 or NMNAT3 or NMNAT1

10. MAR04255, EC 3.6.1.22, 3.6.1.9
   deamido-NAD + H2O => AMP + 2 H+ + nicotinate ribonucleotide  (cytosol)
   Genes: NUDT12 or ENPP3 or ENPP1
   Evidence: PMID 11579996, 11946484 Closed in the default model.

11. MAR04260, EC 6.3.5.1
   ATP + deamido-NAD + glutamine + H2O => AMP + glutamate + H+ + NAD+ + PPi  (cytosol)
   Genes: NADSYN1
   Evidence: PMID 11947665, 12547821, 2107886

12. MAR04261, EC 6.3.5.1
   ATP + deamido-NAD + NH3 => AMP + NAD+ + PPi  (cytosol)
   Genes: NADSYN1

13. MAR04662, EC 2.4.2.1
   nicotinate D-ribonucleoside + Pi => H+ + nicotinate + ribose-1-phosphate  (cytosol)
   Genes: PNP
   Evidence: PMID 2301, 37803

14. MAR08791, EC 2.4.2.1
   H+ + nicotinamide + ribose-1-phosphate <=> nicotinamide ribonucleoside + Pi  (cytosol)
   Genes: PNP

15. MAR04265, EC 2.7.1.22
   ATP + nicotinamide ribonucleoside => ADP + H+ + nicotinamide D-ribonucleotide  (cytosol)
   Genes: NMRK2 or NMRK1

16. MAR04262, EC 2.4.2.12
   nicotinamide D-ribonucleotide + PPi <=> H+ + nicotinamide + PRPP  (cytosol)
   Genes: NAMPT
   Evidence: PMID 12555668, 1443581, 14612543, 4344987, 6176238

17. MAR07676, EC 2.1.1.1
   nicotinamide + SAM => 1-methylnicotinamide + SAH  (cytosol)
   Genes: NNMT

18. MAR04251, EC 2.4.2.19
   2 H+ + PRPP + quinolinate => CO2 + nicotinate ribonucleotide + PPi  (cytosol)
   Genes: QPRT
   Evidence: PMID 17868694

19. MAR04264, EC 3.1.3.5
   H2O + nicotinamide D-ribonucleotide => nicotinamide ribonucleoside + Pi  (cytosol)
   Genes: ACP3 or NT5C2 or NT5C1A or NT5C3A or NT5C or NT5E or NT5C3B or NT5C1B or NT5M or NT5C1B-RDH14 Closed in the default model.

20. Nicotinamide-Nucleotide Adenylyltransferase, EC 2.7.4.6
   ATP + H+ + nicotinamide D-ribonucleotide => NAD+ + PPi  (cytosol)
   Genes: NMNAT2 or NMNAT3

21. MAR04267, EC 2.7.7.1
   ATP + H+ + nicotinamide D-ribonucleotide => NAD+ + PPi  (mitochondria)
   Genes: NMNAT2 or NMNAT3 or NMNAT1 Closed in the default model.

22. MAR04269, EC 2.7.1.23
   ATP + NAD+ => ADP + H+ + NADP+  (cytosol)
   Genes: NADK or NADK2
   Evidence: PMID 11594753

23. MAR04270, EC 3.1.3.2
   H2O + NADP+ => NAD+ + Pi  (cytosol)
   Genes: ACP3 or ACP5 or ACP4 or ACP1 or PXYLP1 or ACP6 or ACP7 Closed in the default model.

24. MAR04276, EC 2.7.7.1
   ATP + H+ + nicotinate ribonucleotide => deamido-NAD + PPi  (nucleus)
   Genes: NMNAT1 Closed in the default model.

25. MAR04278, EC 6.3.5.1
   ATP + deamido-NAD + NH3 => AMP + NAD+ + PPi  (nucleus)
   Genes: NADSYN1

26. MAR07142, EC 3.2.2.5
   H2O + NAD+ => ADP-ribose + H+ + nicotinamide  (extracellular)
   Genes: CD38 or BST1 Closed in the default model.

27. MAR07143, EC 3.2.2.5
   H2O + NAD+ => ADP-ribose + H+ + nicotinamide  (cytosol)
   Genes: CD38 or BST1

28. MAR07623, EC 2.4.2.31
   [protein]-L-arginine + NAD+ => [protein]-omega-N-(ADP-D-ribosyl)-L-arginine + H+ + nicotinamide  (cytosol)
   Genes: SIRT6 or ART4 or ART1 or ART3 or ART5 Closed in the default model.

29. MAR07625, EC 2.4.2.31
   [protein]-L-arginine + H2O + NAD+ => [protein] + H+ + N(omega)-(ADP-D-ribosyl)-L-arginine + nicotinamide  (cytosol)
   Genes: SIRT6 or ART4 or ART1 or ART3 or ART5 Closed in the default model.

30. MAR07627, EC 3.2.2.5
   H2O + NADP+ => ADP-ribose-2-phosphate + H+ + nicotinamide  (cytosol)
   Genes: CD38 or BST1 Closed in the default model.

31. MAR08788, EC 3.2.2.5
   H2O + NADP+ => ADP-ribose-2-phosphate + H+ + nicotinamide  (extracellular)
   Genes: CD38 or BST1

32. MAR08790, EC 2.7.7.1
   ATP + H+ + nicotinamide D-ribonucleotide => NAD+ + PPi  (nucleus)
   Genes: NMNAT1 Closed in the default model.

Genes: IDH1, IDH2, CYB5R4, CYB5R3, CYB5R1, CYB5R2, CYB5R5, HAAO, QPRT, ACP3, NT5C2, NT5C1A, NT5C3A, NT5C, NT5E, NT5C3B, RBAK, NT5C1B, NT5M, NT5C1B-RDH14, NMRK2, NMRK1, NAPRT, NUDT12, ENPP3, ENPP1, NMNAT2, NMNAT3, NMNAT1, NADSYN1, NAMPT, NADK, NADK2, ACP5, ACP4, ACP1, PXYLP1, ACP6, ACP7, PNP, CD38, BST1, SIRT6, ART4, ART1, ART3, ART5, NNMT

Subsystem: Nicotinate and nicotinamide metabolism